KBase model GCF_000014885.1: Biotin metabolism
Organism: Shewanella piezotolerans WP3
3 reactions and 3 genes.
The model file names no subsystems; reactions are grouped by the subsystem or pathway that their identifiers have in BiGG, VMH, KEGG or MetaCyc, so a group may be only a fragment of its pathway.

1. 6-Carboxyhexanoyl-CoA:L-alanine C-carboxyhexanoyltransferase (decarboxylating) (rxn02297_c0), EC 2.3.1.47
   L-Alanine + H+ + Pimeloyl-CoA -> CoA + CO2 + 8-Amino-7-oxononanoate  (cytosol)
   Genes: SWP_RS13170

2. S-Adenosyl-L-methionine:8-amino-7-oxononanoate aminotransferase (rxn02312_c0), EC 2.6.1.62
   S-Adenosyl-L-methionine + 8-Amino-7-oxononanoate <-> 7-8-Diaminononanoate + S-Adenosyl-4-methylthio-2-oxobutanoate  (cytosol)
   Genes: SWP_RS13180

3. 7,8-Diaminononanoate:carbon-dioxide cyclo-ligase (rxn02277_c0), EC 6.3.3.3
   ATP + CO2 + 7-8-Diaminononanoate -> ADP + Phosphate + 3 H+ + Dethiobiotin  (cytosol)
   Genes: SWP_RS13160